One subsystem of Community_model_SEED_model (cshenry/fba_tools), a genome-scale metabolic model of an organism or community that the file does not name: 88 reactions and 103 genes.
The model file names no subsystems; reactions are grouped by the subsystem or pathway that their identifiers have in BiGG, VMH, KEGG or MetaCyc, so a group may be only a fragment of its pathway.

1. ATP CMP phosphotransferase c1, EC 2.7.4.14, 2.7.4.25
   ATP + CMP + H+ <=> ADP + CDP  (cytosol_1)
   Genes: CCESR16_IDBA.bin.002.genome.CDS.2855

2. 2 Deoxycytidine diphosphate oxidized thioredoxin 2 oxidoreductase c1, EC 1.17.4.1
   CDP + trdrd => H2O + dCDP + trdox  (cytosol_1)
   Genes: (CCESR16_IDBA.bin.002.genome.CDS.4167 or CCESR16_IDBA.bin.002.genome.CDS.1286) or (CCESR16_IDBA.bin.002.genome.CDS.1287 or CCESR16_IDBA.bin.002.genome.CDS.4168)

3. ATP dCDP phosphotransferase c1, EC 2.7.4.6
   ATP + dCDP <=> ADP + dCTP  (cytosol_1)
   Genes: CCESR16_IDBA.bin.002.genome.CDS.378

4. dCTP aminohydrolase dUMP forming c1, EC 3.5.4.30
   2 H2O + dCTP <=> PPi + NH3 + H+ + dUMP  (cytosol_1)
   Genes: CCESR16_IDBA.bin.002.genome.CDS.4308

5. ATP deoxyuridine 5 phosphotransferase c1, EC 2.7.1.21
   ATP + Deoxyuridine <=> ADP + H+ + dUMP  (cytosol_1)
   Genes: CCESR16_IDBA.bin.002.genome.CDS.4103

6. ATP dUMP phosphotransferase c1, EC 2.7.4.4, 2.7.4.9
   ATP + H+ + dUMP <=> ADP + dUDP  (cytosol_1)
   Genes: CCESR16_IDBA.bin.002.genome.CDS.3997

7. ATP dUDP phosphotransferase c1, EC 2.7.4.6
   ATP + dUDP <=> ADP + dUTP  (cytosol_1)
   Genes: CCESR16_IDBA.bin.002.genome.CDS.378

8. dUTP nucleotidohydrolase c1, EC 3.6.1.19, 3.6.1.23
   H2O + dUTP => PPi + 2 H+ + dUMP  (cytosol_1)
   Genes: CCESR16_IDBA.bin.002.genome.CDS.843 or CCESR16_IDBA.bin.002.genome.CDS.4120

9. 2 Deoxyuridine 5 monophosphate phosphohydrolase c1, EC 3.1.3.5
   H2O + dUMP => Phosphate + Deoxyuridine  (cytosol_1)
   Genes: (CCESR16_IDBA.bin.002.genome.CDS.3634 or CCESR16_IDBA.bin.002.genome.CDS.3635) or CCESR16_IDBA.bin.002.genome.CDS.4428

10. deoxyuridine orthophosphate 2 deoxy D ribosyltransferase c1, EC 2.4.2.1, 2.4.2.23, 2.4.2.3
   Phosphate + Deoxyuridine <=> Uracil + deoxyribose-1-phosphate  (cytosol_1)
   Genes: CCESR16_IDBA.bin.002.genome.CDS.598

11. uracil hydro lyase adding D ribose 5 phosphatepseudouridine 5 phosphate forming c1, EC 3.2.-.-, 4.2.1.70
   Uracil + ribose-5-phosphate => H2O + Pseudouridine 5'-phosphate  (cytosol_1)
   Genes: (CCESR16_IDBA.bin.002.genome.CDS.2638 and CCESR16_IDBA.bin.002.genome.CDS.4119) or (CCESR16_IDBA.bin.002.genome.CDS.1864 and CCESR16_IDBA.bin.002.genome.CDS.2494 and CCESR16_IDBA.bin.002.genome.CDS.706 and unknown genes

12. UMP diphosphate phospho alpha D ribosyltransferase c1, EC 2.4.2.9
   Uracil + PRPP => PPi + H+ + UMP  (cytosol_1)
   Genes: (CCESR16_IDBA.bin.002.genome.CDS.3124 or CCESR16_IDBA.bin.002.genome.CDS.1888) and (CCESR16_IDBA.bin.002.genome.CDS.818 or CCESR16_IDBA.bin.002.genome.CDS.3124 or CCESR16_IDBA.bin.002.genome.CDS.1888)

13. Uridine 5 monophosphate phosphohydrolase c1, EC 3.1.3.5
   H2O + UMP => Phosphate + Uridine  (cytosol_1)
   Genes: CCESR16_IDBA.bin.002.genome.CDS.3634 or CCESR16_IDBA.bin.002.genome.CDS.3635

14. GTP uridine 5 phosphotransferase c1, EC 2.7.1.48
   GTP + Uridine <=> GDP + H+ + UMP  (cytosol_1)
   Genes: CCESR16_IDBA.bin.002.genome.CDS.460

15. ATP UMP phosphotransferase c1, EC 2.7.4.14, 2.7.4.22, 2.7.4.4
   ATP + H+ + UMP <=> ADP + UDP  (cytosol_1)
   Genes: CCESR16_IDBA.bin.002.genome.CDS.1532 or CCESR16_IDBA.bin.002.genome.CDS.3997

16. ATP uridine 5 phosphotransferase c1, EC 2.7.1.48
   ATP + Uridine <=> ADP + H+ + UMP  (cytosol_1)
   Genes: CCESR16_IDBA.bin.002.genome.CDS.460

17. ITP uridine 5 phosphotransferase c1, EC 2.7.1.48
   ITP + Uridine <=> H+ + IDP + UMP  (cytosol_1)
   Genes: CCESR16_IDBA.bin.002.genome.CDS.460

18. ITP cytidine 5 phosphotransferase c1, EC 2.7.1.48
   ITP + Cytidine <=> CMP + H+ + IDP  (cytosol_1)
   Genes: CCESR16_IDBA.bin.002.genome.CDS.2855

19. 5 10 Methylenetetrahydrofolate dUMP C methyltransferase c1, EC 2.1.1.45
   5-10-Methylenetetrahydrofolate + dUMP => dTMP + Dihydrofolate  (cytosol_1)
   Genes: CCESR16_IDBA.bin.002.genome.CDS.4394

20. Thymidylate 5 phosphohydrolase c1, EC 3.1.3.35, 3.1.3.5
   H2O + dTMP => Phosphate + Thymidine  (cytosol_1)
   Genes: CCESR16_IDBA.bin.002.genome.CDS.3635 or CCESR16_IDBA.bin.002.genome.CDS.3634

21. ATP thymidine 5 phosphotransferase c1, EC 2.7.1.21
   ATP + Thymidine <=> ADP + H+ + dTMP  (cytosol_1)
   Genes: CCESR16_IDBA.bin.002.genome.CDS.4103

22. ATP dCMP phosphotransferase c1, EC 2.7.4.14, 2.7.4.25
   ATP + H+ + dCMP <=> ADP + dCDP  (cytosol_1)
   Genes: CCESR16_IDBA.bin.002.genome.CDS.2855

23. NADPH oxidized thioredoxin oxidoreductase c1, EC 1.6.4.5, 1.8.1.9
   NADPH + H+ + trdox <=> NADP + trdrd  (cytosol_1)
   Genes: CCESR16_IDBA.bin.002.genome.CDS.4363 or CCESR16_IDBA.bin.002.genome.CDS.1757 or CCESR16_IDBA.bin.002.genome.CDS.2912 or CCESR16_IDBA.bin.002.genome.CDS.1411

24. 2 Deoxyuridine 5 triphosphate oxydized thioredoxin 2 oxidoreductase c1, EC 1.17.4.2
   CTP + trdrd => H2O + dCTP + trdox  (cytosol_1)
   Genes: CCESR16_IDBA.bin.002.genome.CDS.129

25. 2 Deoxyuridine 5 triphosphate oxydized thioredoxin 2 oxidoreductase c1, EC 1.17.4.2
   UTP + trdrd => H2O + dUTP + trdox  (cytosol_1)
   Genes: CCESR16_IDBA.bin.002.genome.CDS.129

26. 2 Deoxyuridine 5 diphosphate oxidized thioredoxin 2 oxidoreductase c1, EC 1.17.4.1
   UDP + trdrd => H2O + dUDP + trdox  (cytosol_1)
   Genes: (CCESR16_IDBA.bin.002.genome.CDS.4167 or CCESR16_IDBA.bin.002.genome.CDS.1286) or (CCESR16_IDBA.bin.002.genome.CDS.1287 or CCESR16_IDBA.bin.002.genome.CDS.4168)

27. ATP CDP phosphotransferase c1, EC 2.7.4.6
   ATP + CDP <=> ADP + CTP  (cytosol_1)
   Genes: CCESR16_IDBA.bin.002.genome.CDS.378

28. UTP ammonia ligase ADP forming c1, EC 6.3.4.2
   ATP + NH3 + UTP <=> ADP + Phosphate + CTP + 2 H+  (cytosol_1)
   Genes: CCESR16_IDBA.bin.002.genome.CDS.3754 or CCESR16_IDBA.bin.002.genome.CDS.3591

29. 2 Deoxycytidine 5 monophosphate phosphohydrolase c1, EC 3.1.3.-, 3.1.3.5
   H2O + dCMP => Phosphate + Deoxycytidine  (cytosol_1)
   Genes: CCESR16_IDBA.bin.002.genome.CDS.3635 or CCESR16_IDBA.bin.002.genome.CDS.3634

30. Deoxycytidine aminohydrolase c1, EC 3.5.4.14, 3.5.4.5
   H2O + H+ + Deoxycytidine => NH3 + Deoxyuridine  (cytosol_1)
   Genes: CCESR16_IDBA.bin.002.genome.CDS.4308 or CCESR16_IDBA.bin.002.genome.CDS.1713

31. dCMP aminohydrolase c1, EC 3.5.4.12
   H2O + H+ + dCMP => NH3 + dUMP  (cytosol_1)
   Genes: CCESR16_IDBA.bin.002.genome.CDS.4158

32. Orotidine 5 phosphate diphosphate phospho alpha D ribosyl transferase c1, EC 2.4.2.10
   PRPP + Orotate => PPi + H+ + Orotidylic acid  (cytosol_1)
   Genes: CCESR16_IDBA.bin.002.genome.CDS.693 or CCESR16_IDBA.bin.002.genome.CDS.1229

33. orotidine 5 phosphate carboxy lyase UMP forming c1, EC 4.1.1.23
   H+ + Orotidylic acid => CO2 + UMP  (cytosol_1)
   Genes: CCESR16_IDBA.bin.002.genome.CDS.3806

34. S dihydroorotate amidohydrolase c1, EC 3.5.2.3
   H2O + S-Dihydroorotate <=> H+ + N-Carbamoyl-L-aspartate  (cytosol_1)
   Genes: (CCESR16_IDBA.bin.002.genome.CDS.4136 or CCESR16_IDBA.bin.002.genome.CDS.3689) or CCESR16_IDBA.bin.002.genome.CDS.2938

35. Cytidine 5 monophosphate phosphohydrolase c1, EC 3.1.3.5, 3.1.3.91
   H2O + CMP => Phosphate + Cytidine  (cytosol_1)
   Genes: CCESR16_IDBA.bin.002.genome.CDS.3635 or CCESR16_IDBA.bin.002.genome.CDS.3634

36. GTP cytidine 5 phosphotransferase c1, EC 2.7.1.-, 2.7.1.48
   GTP + Cytidine <=> GDP + CMP + H+  (cytosol_1)
   Genes: CCESR16_IDBA.bin.002.genome.CDS.460

37. ATP cytidine 5 phosphotransferase c1, EC 2.7.1.-, 2.7.1.213, 2.7.1.48
   ATP + Cytidine <=> ADP + CMP + H+  (cytosol_1)
   Genes: CCESR16_IDBA.bin.002.genome.CDS.460

38. UTP cytidine 5 phosphotransferase c1, EC 2.7.1.48
   UTP + Cytidine <=> UDP + CMP + H+  (cytosol_1)
   Genes: CCESR16_IDBA.bin.002.genome.CDS.460

39. Cytidine aminohydrolase c1, EC 3.5.4.5
   H2O + H+ + Cytidine => NH3 + Uridine  (cytosol_1)
   Genes: CCESR16_IDBA.bin.002.genome.CDS.4308 or CCESR16_IDBA.bin.002.genome.CDS.1713

40. P1 P4 bis5 uridyl tetraphosphate uridylohydrolase c1, EC 3.6.1.17
   H2O + UppppU => UTP + H+ + UMP  (cytosol_1)
   Genes: CCESR16_IDBA.bin.002.genome.CDS.694

41. UTP L glutamine amido ligase ADP forming c1, EC 6.3.4.2
   H2O + ATP + L-Glutamine + UTP => ADP + Phosphate + L-Glutamate + CTP + 2 H+  (cytosol_1)
   Genes: CCESR16_IDBA.bin.002.genome.CDS.3754 or CCESR16_IDBA.bin.002.genome.CDS.3591

42. ATP UDP phosphotransferase c1, EC 2.7.4.6
   ATP + UDP <=> ADP + UTP  (cytosol_1)
   Genes: CCESR16_IDBA.bin.002.genome.CDS.378

43. hydrogen carbonate L glutamine amido ligase ADP forming carbamate phosphorylating c1, EC 6.3.5.5
   H2O + 2 ATP + L-Glutamine + H2CO3 => 2 ADP + Phosphate + L-Glutamate + 2 H+ + Carbamoylphosphate  (cytosol_1)
   Genes: CCESR16_IDBA.bin.002.genome.CDS.1587 and CCESR16_IDBA.bin.002.genome.CDS.1846

44. carbamoyl phosphate L aspartate carbamoyltransferase c1, EC 2.1.3.2
   L-Aspartate + Carbamoylphosphate => Phosphate + H+ + N-Carbamoyl-L-aspartate  (cytosol_1)
   Genes: CCESR16_IDBA.bin.002.genome.CDS.3125

45. ATP dTDP phosphotransferase c1, EC 2.7.4.6
   ATP + dTDP <=> ADP + TTP  (cytosol_1)
   Genes: CCESR16_IDBA.bin.002.genome.CDS.378

46. 5 6 Dihydrouracil amidohydrolase c1, EC 3.5.2.2
   H2O + Hydrouracil => H+ + 3-Ureidopropanoate  (cytosol_1)
   Genes: CCESR16_IDBA.bin.002.genome.CDS.4191 or CCESR16_IDBA.bin.002.genome.CDS.760

47. 5 6 Dihydrothymine amidohydrolase c1, EC 3.5.2.2
   H2O + Dihydrothymine => H+ + 3-Ureidoisobutyrate  (cytosol_1)
   Genes: CCESR16_IDBA.bin.002.genome.CDS.4191 or CCESR16_IDBA.bin.002.genome.CDS.760

48. ATP CMP phosphotransferase c2, EC 2.7.4.14, 2.7.4.25
   ATP + CMP + H+ <=> ADP + CDP  (cytosol_2)
   Genes: CCESR16_IDBA.bin.001.genome.CDS.5873 or CCESR16_IDBA.bin.001.genome.CDS.1492

49. 2 Deoxycytidine diphosphate oxidized thioredoxin 2 oxidoreductase c2, EC 1.17.4.1
   CDP + trdrd => H2O + dCDP + trdox  (cytosol_2)
   Genes: CCESR16_IDBA.bin.001.genome.CDS.604 or CCESR16_IDBA.bin.001.genome.CDS.603

50. ATP dCDP phosphotransferase c2, EC 2.7.4.6
   ATP + dCDP <=> ADP + dCTP  (cytosol_2)
   Genes: CCESR16_IDBA.bin.001.genome.CDS.265

51. dCTP aminohydrolase c2, EC 3.5.4.13
   H2O + H+ + dCTP => NH3 + dUTP  (cytosol_2)
   Genes: CCESR16_IDBA.bin.001.genome.CDS.5231

52. ATP dUDP phosphotransferase c2, EC 2.7.4.6
   ATP + dUDP <=> ADP + dUTP  (cytosol_2)
   Genes: CCESR16_IDBA.bin.001.genome.CDS.265

53. dUTP nucleotidohydrolase c2, EC 3.6.1.19, 3.6.1.23
   H2O + dUTP => PPi + 2 H+ + dUMP  (cytosol_2)
   Genes: CCESR16_IDBA.bin.001.genome.CDS.5570 or CCESR16_IDBA.bin.001.genome.CDS.6075

54. ATP dUMP phosphotransferase c2, EC 2.7.4.4, 2.7.4.9
   ATP + H+ + dUMP <=> ADP + dUDP  (cytosol_2)
   Genes: CCESR16_IDBA.bin.001.genome.CDS.3944

55. 2 Deoxyuridine 5 monophosphate phosphohydrolase c2, EC 3.1.3.5
   H2O + dUMP => Phosphate + Deoxyuridine  (cytosol_2)
   Genes: (CCESR16_IDBA.bin.001.genome.CDS.4724 or CCESR16_IDBA.bin.001.genome.CDS.2007) or CCESR16_IDBA.bin.001.genome.CDS.5686

56. 5 10 Methylenetetrahydrofolate dUMP C methyltransferase c2, EC 2.1.1.45
   5-10-Methylenetetrahydrofolate + dUMP => dTMP + Dihydrofolate  (cytosol_2)
   Genes: CCESR16_IDBA.bin.001.genome.CDS.5837

57. Thymidylate 5 phosphohydrolase c2, EC 3.1.3.35, 3.1.3.5
   H2O + dTMP => Phosphate + Thymidine  (cytosol_2)
   Genes: CCESR16_IDBA.bin.001.genome.CDS.4724 or CCESR16_IDBA.bin.001.genome.CDS.2007

58. thymidine phosphate deoxy alpha D ribosyltransferase c2, EC 2.4.2.2, 2.4.2.4
   Phosphate + Thymidine <=> Thymine + deoxyribose-1-phosphate  (cytosol_2)
   Genes: CCESR16_IDBA.bin.001.genome.CDS.4989

59. ATP dTMP phosphotransferase c2, EC 2.7.4.12, 2.7.4.13, 2.7.4.9
   ATP + H+ + dTMP <=> ADP + dTDP  (cytosol_2)
   Genes: CCESR16_IDBA.bin.001.genome.CDS.1619

60. ATP dTDP phosphotransferase c2, EC 2.7.4.6
   ATP + dTDP <=> ADP + TTP  (cytosol_2)
   Genes: CCESR16_IDBA.bin.001.genome.CDS.265

61. ATP dCMP phosphotransferase c2, EC 2.7.4.14, 2.7.4.25
   ATP + H+ + dCMP <=> ADP + dCDP  (cytosol_2)
   Genes: CCESR16_IDBA.bin.001.genome.CDS.1492 or CCESR16_IDBA.bin.001.genome.CDS.5873

62. NADPH oxidized thioredoxin oxidoreductase c2, EC 1.6.4.5, 1.8.1.9
   NADPH + H+ + trdox <=> NADP + trdrd  (cytosol_2)
   Genes: CCESR16_IDBA.bin.001.genome.CDS.333 or CCESR16_IDBA.bin.001.genome.CDS.1869 or CCESR16_IDBA.bin.001.genome.CDS.3176 or CCESR16_IDBA.bin.001.genome.CDS.3442

63. 2 Deoxyuridine 5 diphosphate oxidized thioredoxin 2 oxidoreductase c2, EC 1.17.4.1
   UDP + trdrd => H2O + dUDP + trdox  (cytosol_2)
   Genes: CCESR16_IDBA.bin.001.genome.CDS.604 or CCESR16_IDBA.bin.001.genome.CDS.603

64. ATP CDP phosphotransferase c2, EC 2.7.4.6
   ATP + CDP <=> ADP + CTP  (cytosol_2)
   Genes: CCESR16_IDBA.bin.001.genome.CDS.265

65. UTP ammonia ligase ADP forming c2, EC 6.3.4.2
   ATP + NH3 + UTP <=> ADP + Phosphate + CTP + 2 H+  (cytosol_2)
   Genes: CCESR16_IDBA.bin.001.genome.CDS.5573 or CCESR16_IDBA.bin.001.genome.CDS.743

66. CTP aminohydrolase c2, EC 3.5.4.13
   H2O + CTP + H+ => NH3 + UTP  (cytosol_2)
   Genes: CCESR16_IDBA.bin.001.genome.CDS.5231

67. UTP L glutamine amido ligase ADP forming c2, EC 6.3.4.2
   H2O + ATP + L-Glutamine + UTP => ADP + Phosphate + L-Glutamate + CTP + 2 H+  (cytosol_2)
   Genes: CCESR16_IDBA.bin.001.genome.CDS.5573 or CCESR16_IDBA.bin.001.genome.CDS.743

68. ATP UDP phosphotransferase c2, EC 2.7.4.6
   ATP + UDP <=> ADP + UTP  (cytosol_2)
   Genes: CCESR16_IDBA.bin.001.genome.CDS.265

69. 2 Deoxycytidine 5 monophosphate phosphohydrolase c2, EC 3.1.3.-, 3.1.3.5
   H2O + dCMP => Phosphate + Deoxycytidine  (cytosol_2)
   Genes: CCESR16_IDBA.bin.001.genome.CDS.2007 or CCESR16_IDBA.bin.001.genome.CDS.4724

70. Deoxycytidine aminohydrolase c2, EC 3.5.4.14, 3.5.4.5
   H2O + H+ + Deoxycytidine => NH3 + Deoxyuridine  (cytosol_2)
   Genes: CCESR16_IDBA.bin.001.genome.CDS.236

71. Cytosine aminohydrolase c2, EC 3.5.4.1
   H2O + H+ + Cytosine => NH3 + Uracil  (cytosol_2)
   Genes: CCESR16_IDBA.bin.001.genome.CDS.5013 or CCESR16_IDBA.bin.001.genome.CDS.3150 or CCESR16_IDBA.bin.001.genome.CDS.3093 or CCESR16_IDBA.bin.001.genome.CDS.1780

72. uracil hydro lyase adding D ribose 5 phosphatepseudouridine 5 phosphate forming c2, EC 3.2.-.-, 4.2.1.70
   Uracil + ribose-5-phosphate => H2O + Pseudouridine 5'-phosphate  (cytosol_2)
   Genes: (CCESR16_IDBA.bin.001.genome.CDS.4437 and (CCESR16_IDBA.bin.001.genome.CDS.3266 or CCESR16_IDBA.bin.001.genome.CDS.3098 or CCESR16_IDBA.bin.001.genome.CDS.3622)) or (CCESR16_IDBA.bin.001.genome.CDS.5858 and CCESR16_IDBA.bin.001.genome.CDS.1093 and CCESR16_IDBA.bin.001.genome.CDS.3578 and CCESR16_IDBA.bin.001.genome.CDS.264 and CCESR16_IDBA.bin.001.genome.CDS.262 and CCESR16_IDBA.bin.001.genome.CDS.2245)

73. UMP diphosphate phospho alpha D ribosyltransferase c2, EC 2.4.2.9
   Uracil + PRPP => PPi + H+ + UMP  (cytosol_2)
   Genes: CCESR16_IDBA.bin.001.genome.CDS.1507 and (CCESR16_IDBA.bin.001.genome.CDS.1507 or CCESR16_IDBA.bin.001.genome.CDS.1772)

74. Uridine 5 monophosphate phosphohydrolase c2, EC 3.1.3.5
   H2O + UMP => Phosphate + Uridine  (cytosol_2)
   Genes: CCESR16_IDBA.bin.001.genome.CDS.4724 or CCESR16_IDBA.bin.001.genome.CDS.2007

75. ATP UMP phosphotransferase c2, EC 2.7.4.14, 2.7.4.22, 2.7.4.4
   ATP + H+ + UMP <=> ADP + UDP  (cytosol_2)
   Genes: CCESR16_IDBA.bin.001.genome.CDS.2930 or CCESR16_IDBA.bin.001.genome.CDS.3944

76. Orotidine 5 phosphate diphosphate phospho alpha D ribosyl transferase c2, EC 2.4.2.10
   PRPP + Orotate => PPi + H+ + Orotidylic acid  (cytosol_2)
   Genes: CCESR16_IDBA.bin.001.genome.CDS.4126 or CCESR16_IDBA.bin.001.genome.CDS.750

77. orotidine 5 phosphate carboxy lyase UMP forming c2, EC 4.1.1.23
   H+ + Orotidylic acid => CO2 + UMP  (cytosol_2)
   Genes: CCESR16_IDBA.bin.001.genome.CDS.4955

78. S dihydroorotate amidohydrolase c2, EC 3.5.2.3
   H2O + S-Dihydroorotate <=> H+ + N-Carbamoyl-L-aspartate  (cytosol_2)
   Genes: (CCESR16_IDBA.bin.001.genome.CDS.4134 or CCESR16_IDBA.bin.001.genome.CDS.1504 or CCESR16_IDBA.bin.001.genome.CDS.3118) or CCESR16_IDBA.bin.001.genome.CDS.1241

79. Cytidine 5 monophosphate phosphohydrolase c2, EC 3.1.3.5, 3.1.3.91
   H2O + CMP => Phosphate + Cytidine  (cytosol_2)
   Genes: CCESR16_IDBA.bin.001.genome.CDS.2007 or CCESR16_IDBA.bin.001.genome.CDS.4724

80. ITP cytidine 5 phosphotransferase c2, EC 2.7.1.48
   ITP + Cytidine <=> CMP + H+ + IDP  (cytosol_2)
   Genes: CCESR16_IDBA.bin.001.genome.CDS.5873 or CCESR16_IDBA.bin.001.genome.CDS.1492

81. Cytidine aminohydrolase c2, EC 3.5.4.5
   H2O + H+ + Cytidine => NH3 + Uridine  (cytosol_2)
   Genes: CCESR16_IDBA.bin.001.genome.CDS.236

82. 5 Methylcytosine aminohydrolase c2, EC 3.5.4.1
   H2O + H+ + 5-Methylcytosine => NH3 + Thymine  (cytosol_2)
   Genes: CCESR16_IDBA.bin.001.genome.CDS.1780 or CCESR16_IDBA.bin.001.genome.CDS.5013 or CCESR16_IDBA.bin.001.genome.CDS.3150 or CCESR16_IDBA.bin.001.genome.CDS.3093

83. hydrogen carbonate L glutamine amido ligase ADP forming carbamate phosphorylating c2, EC 6.3.5.5
   H2O + 2 ATP + L-Glutamine + H2CO3 => 2 ADP + Phosphate + L-Glutamate + 2 H+ + Carbamoylphosphate  (cytosol_2)
   Genes: CCESR16_IDBA.bin.001.genome.CDS.2908 and CCESR16_IDBA.bin.001.genome.CDS.2909

84. carbamoyl phosphate L aspartate carbamoyltransferase c2, EC 2.1.3.2
   L-Aspartate + Carbamoylphosphate => Phosphate + H+ + N-Carbamoyl-L-aspartate  (cytosol_2)
   Genes: CCESR16_IDBA.bin.001.genome.CDS.1506

85. 5 6 Dihydrouracil amidohydrolase c2, EC 3.5.2.2
   H2O + Hydrouracil => H+ + 3-Ureidopropanoate  (cytosol_2)
   Genes: CCESR16_IDBA.bin.001.genome.CDS.2823 or CCESR16_IDBA.bin.001.genome.CDS.1289 or CCESR16_IDBA.bin.001.genome.CDS.6471 or CCESR16_IDBA.bin.001.genome.CDS.6568 or CCESR16_IDBA.bin.001.genome.CDS.1285 or CCESR16_IDBA.bin.001.genome.CDS.3537

86. N Carbamoyl beta alanine amidohydrolase c2, EC 3.5.1.6
   H2O + 2 H+ + 3-Ureidopropanoate => CO2 + NH3 + beta-Alanine  (cytosol_2)
   Genes: CCESR16_IDBA.bin.001.genome.CDS.5901

87. 5 6 Dihydrothymine amidohydrolase c2, EC 3.5.2.2
   H2O + Dihydrothymine => H+ + 3-Ureidoisobutyrate  (cytosol_2)
   Genes: CCESR16_IDBA.bin.001.genome.CDS.6471 or CCESR16_IDBA.bin.001.genome.CDS.1289 or CCESR16_IDBA.bin.001.genome.CDS.6568 or CCESR16_IDBA.bin.001.genome.CDS.1285 or CCESR16_IDBA.bin.001.genome.CDS.3537 or CCESR16_IDBA.bin.001.genome.CDS.2823

88. 3 Ureidoisobutyrate amidohydrolase c2, EC 3.5.1.6
   H2O + 2 H+ + 3-Ureidoisobutyrate => CO2 + NH3 + 3-Aminoisobutanoate  (cytosol_2)
   Genes: CCESR16_IDBA.bin.001.genome.CDS.5901

Genes: CCESR16_IDBA.bin.002.genome.CDS.2855, CCESR16_IDBA.bin.002.genome.CDS.378, CCESR16_IDBA.bin.002.genome.CDS.3635, CCESR16_IDBA.bin.002.genome.CDS.3634, CCESR16_IDBA.bin.002.genome.CDS.129, CCESR16_IDBA.bin.002.genome.CDS.3806, CCESR16_IDBA.bin.002.genome.CDS.4158, CCESR16_IDBA.bin.002.genome.CDS.693, CCESR16_IDBA.bin.002.genome.CDS.1229, CCESR16_IDBA.bin.002.genome.CDS.4136, CCESR16_IDBA.bin.002.genome.CDS.3689, CCESR16_IDBA.bin.002.genome.CDS.2938, CCESR16_IDBA.bin.002.genome.CDS.460, CCESR16_IDBA.bin.002.genome.CDS.4103, CCESR16_IDBA.bin.002.genome.CDS.2638, CCESR16_IDBA.bin.002.genome.CDS.4119, CCESR16_IDBA.bin.002.genome.CDS.1864, CCESR16_IDBA.bin.002.genome.CDS.2494, CCESR16_IDBA.bin.002.genome.CDS.706, CCESR16_IDBA.bin.002.genome.CDS.3124, CCESR16_IDBA.bin.002.genome.CDS.1888, CCESR16_IDBA.bin.002.genome.CDS.818, CCESR16_IDBA.bin.002.genome.CDS.3754, CCESR16_IDBA.bin.002.genome.CDS.3591, CCESR16_IDBA.bin.002.genome.CDS.3125, CCESR16_IDBA.bin.002.genome.CDS.694, CCESR16_IDBA.bin.002.genome.CDS.1587, CCESR16_IDBA.bin.002.genome.CDS.1846, CCESR16_IDBA.bin.002.genome.CDS.4308, CCESR16_IDBA.bin.002.genome.CDS.3997, CCESR16_IDBA.bin.002.genome.CDS.1713, CCESR16_IDBA.bin.002.genome.CDS.4191, CCESR16_IDBA.bin.002.genome.CDS.760, CCESR16_IDBA.bin.002.genome.CDS.4167, CCESR16_IDBA.bin.002.genome.CDS.1286, CCESR16_IDBA.bin.002.genome.CDS.1287, CCESR16_IDBA.bin.002.genome.CDS.4168, CCESR16_IDBA.bin.002.genome.CDS.4428, CCESR16_IDBA.bin.002.genome.CDS.1532, CCESR16_IDBA.bin.002.genome.CDS.598, CCESR16_IDBA.bin.002.genome.CDS.843, CCESR16_IDBA.bin.002.genome.CDS.4120, CCESR16_IDBA.bin.002.genome.CDS.4363, CCESR16_IDBA.bin.002.genome.CDS.1757, CCESR16_IDBA.bin.002.genome.CDS.2912, CCESR16_IDBA.bin.002.genome.CDS.1411, CCESR16_IDBA.bin.002.genome.CDS.4394, CCESR16_IDBA.bin.001.genome.CDS.5873, CCESR16_IDBA.bin.001.genome.CDS.1492, CCESR16_IDBA.bin.001.genome.CDS.265, CCESR16_IDBA.bin.001.genome.CDS.5901, CCESR16_IDBA.bin.001.genome.CDS.2007, CCESR16_IDBA.bin.001.genome.CDS.4724, CCESR16_IDBA.bin.001.genome.CDS.4955, CCESR16_IDBA.bin.001.genome.CDS.5013, CCESR16_IDBA.bin.001.genome.CDS.3150, CCESR16_IDBA.bin.001.genome.CDS.3093, CCESR16_IDBA.bin.001.genome.CDS.1780, CCESR16_IDBA.bin.001.genome.CDS.4126, CCESR16_IDBA.bin.001.genome.CDS.750, CCESR16_IDBA.bin.001.genome.CDS.4134, CCESR16_IDBA.bin.001.genome.CDS.1504, CCESR16_IDBA.bin.001.genome.CDS.3118, CCESR16_IDBA.bin.001.genome.CDS.1241, CCESR16_IDBA.bin.001.genome.CDS.4989, CCESR16_IDBA.bin.001.genome.CDS.4437, CCESR16_IDBA.bin.001.genome.CDS.3266, CCESR16_IDBA.bin.001.genome.CDS.3098, CCESR16_IDBA.bin.001.genome.CDS.3622, CCESR16_IDBA.bin.001.genome.CDS.5858, CCESR16_IDBA.bin.001.genome.CDS.1093, CCESR16_IDBA.bin.001.genome.CDS.3578, CCESR16_IDBA.bin.001.genome.CDS.264, CCESR16_IDBA.bin.001.genome.CDS.262, CCESR16_IDBA.bin.001.genome.CDS.2245, CCESR16_IDBA.bin.001.genome.CDS.1507, CCESR16_IDBA.bin.001.genome.CDS.1772, CCESR16_IDBA.bin.001.genome.CDS.5573, CCESR16_IDBA.bin.001.genome.CDS.743, CCESR16_IDBA.bin.001.genome.CDS.1506, CCESR16_IDBA.bin.001.genome.CDS.5231, CCESR16_IDBA.bin.001.genome.CDS.2908, CCESR16_IDBA.bin.001.genome.CDS.2909, CCESR16_IDBA.bin.001.genome.CDS.3944, CCESR16_IDBA.bin.001.genome.CDS.236, CCESR16_IDBA.bin.001.genome.CDS.2823, CCESR16_IDBA.bin.001.genome.CDS.1289, CCESR16_IDBA.bin.001.genome.CDS.6471, CCESR16_IDBA.bin.001.genome.CDS.6568, CCESR16_IDBA.bin.001.genome.CDS.1285, CCESR16_IDBA.bin.001.genome.CDS.3537, CCESR16_IDBA.bin.001.genome.CDS.604, CCESR16_IDBA.bin.001.genome.CDS.603, CCESR16_IDBA.bin.001.genome.CDS.5686, CCESR16_IDBA.bin.001.genome.CDS.2930, CCESR16_IDBA.bin.001.genome.CDS.5570, CCESR16_IDBA.bin.001.genome.CDS.6075, CCESR16_IDBA.bin.001.genome.CDS.1619, CCESR16_IDBA.bin.001.genome.CDS.333, CCESR16_IDBA.bin.001.genome.CDS.1869, CCESR16_IDBA.bin.001.genome.CDS.3176, CCESR16_IDBA.bin.001.genome.CDS.3442, CCESR16_IDBA.bin.001.genome.CDS.5837

Subsystem: Pyrimidine metabolism